Cardiolipin Biosynthesis CL(13:0/a-15:0/21:0/23:0) (SMP0623838)

Organism: Rattus norvegicus
Category: Metabolite Pathway / Metabolic
Propagated by homology from SMP0196546

Description
Cardiolipin (CL) is an important component of the inner mitochondrial membrane where it constitutes about 20% of the total lipid composition. It is essential for the optimal function of numerous enzymes that are involved in mitochondrial energy metabolism (Wikipedia). Cardiolipin biosynthesis occurs mainly in the mitochondria, but there also exists an alternative synthesis route for CDP-diacylglycerol that takes place in the endoplasmic reticulum. This second route may supplement this pathway. All membrane-localized enzymes are coloured dark green in the image. First, dihydroxyacetone phosphate (or glycerone phosphate) from glycolysis is used by the cytosolic enzyme glycerol-3-phosphate dehydrogenase [NAD(+)] to synthesize sn-glycerol 3-phosphate. Second, the mitochondrial outer membrane enzyme glycerol-3-phosphate acyltransferase esterifies an acyl-group to the sn-1 position of sn-glycerol 3-phosphate to form 1-acyl-sn-glycerol 3-phosphate (lysophosphatidic acid or LPA). Third, the enzyme 1-acyl-sn-glycerol-3-phosphate acyltransferase converts LPA into phosphatidic acid (PA or 1,2-diacyl-sn-glycerol 3-phosphate) by esterifying an acyl-group to the sn-2 position of the glycerol backbone. PA is then transferred to the inner mitochondrial membrane to continue cardiolipin synthesis. Fourth, magnesium-dependent phosphatidate cytidylyltransferase catalyzes the conversion of PA into CDP-diacylglycerol. Fifth, CDP-diacylglycerol--glycerol-3-phosphate 3-phosphatidyltransferase synthesizes phosphatidylglycerophosphate (PGP). Sixth, phosphatidylglycerophosphatase and protein-tyrosine phosphatase dephosphorylates PGP to form phosphatidylglycerol (PG). Last, cardiolipin synthase catalyzes the synthesis of cardiolipin by transferring a phosphatidyl group from a second CDP-diacylglycerol to PG. It requires a divalent metal cation cofactor.

References
PMID 15057822, PMID 22673903, PMID 15489334, PMID 15632090